One subsystem of AGORA2 Staphylococcus aureus A9719, a genome-scale metabolic model of Staphylococcus aureus A9719, version 2.01: 19 reactions and 20 genes.

reaction | equation | compartment | EC | gene rule | PMID
Methyltransferase | 5 Methyltetrahydropteroyltri L glutamate + S-Adenosyl-L-homocysteine + H+ ⇌ S-Adenosyl-L-methionine + Tetrahydropteroyltri L glutamate | cytosol | 2.1.1.- | SAMG_RS14580 | -
S-adenosylhomocysteine nucleosidase reversible | S-Adenosyl-L-homocysteine + H2O ⇌ Adenine + S-Ribosyl-L-homocysteine | cytosol | 3.2.2.9 | SAMG_RS08975 and SAMG_RS08975 | -
S-ribosylhomocysteine cleavage enzyme | S-Ribosyl-L-homocysteine → 4,5-dihydroxy-2,3-pentanedione + L-homocysteine | cytosol | 4.4.1.21 | SAMG_RS18125 | -
Cystathionine Beta-Synthase | L-homocysteine + L-serine → L-cystathionine + H2O | cytosol | 4.2.1.22 | 553588.3.1115_5.peg or 553588.3.1752_8.peg | -
Cystathionine G-Lyase | L-cystathionine + H2O → 2-Oxobutanoate + L-cysteine + Ammonium | cytosol | 4.4.1.1 | SAMG_RS14965 | -
O-succinylhomoserine lyase (elimination), reversible | H2O + O-Succinyl-L-homoserine ⇌ 2-Oxobutanoate + H+ + Ammonium + Succinate | cytosol | 4.2.99.9 | SAMG_RS14595 | -
O-succinylhomoserine lyase reversible | L-cysteine + O-Succinyl-L-homoserine ⇌ L-cystathionine + H+ + Succinate | cytosol | 4.2.99.9 | SAMG_RS14595 | -
cystathionine b-lyase | L-cystathionine + H2O → L-homocysteine + Ammonium + Pyruvate | cytosol | 4.4.1.8 | SAMG_RS14590 | -
Methionine Synthase | 5-Methyltetrahydrofolate + L-homocysteine → H+ + L-methionine + 5,6,7,8-Tetrahydrofolate | cytosol | 2.1.1.13 | - | -
Methionine Adenosyltransferase | ATP + H2O + L-methionine → S-Adenosyl-L-methionine + phosphate + Diphosphate | cytosol | 2.5.1.6 | SAMG_RS11420 | -
L-methionine-S-oxide reductase, reversible | L-Methionine Sulfoxide + Reduced thioredoxin ⇌ H2O + L-methionine + Oxidized thioredoxin | cytosol | 1.8.4.13, 1.8.4.14 | SAMG_RS10780 or SAMG_RS12375 | -
cysteine synthase (Thiosulfate) | O-Acetyl-L-serine + Reduced thioredoxin + thiosulfate(2-) ⇌ Acetate + L-cysteine + H+ + Sulfite + Oxidized thioredoxin | cytosol | 2.5.1.47 | SAMG_RS11915 or SAMG_RS07465 | -
Cysteine Desulfhydrase | L-cysteine + H2O → Hydrogen sulfide + Ammonium + Pyruvate | cytosol | 4.4.1.1 | SAMG_RS14965 or SAMG_RS14590 | -
cysteine synthase | O-Acetyl-L-serine + Hydrogen sulfide → Acetate + L-cysteine + H+ | cytosol | 2.5.1.47 | 553588.3.1115_5.peg or 553588.3.1752_8.peg | -
O-Acetyl-L-homoserine succinate-lyase (adding cysteine) | O-Acetyl-L-homoserine + L-cysteine → Acetate + L-cystathionine + H+ | cytosol | 2.5.1.48 | 553588.3.1673.peg | -
5 methyltetrahydropteroyltriglutamate homocysteine S methyltransferase | 5 Methyltetrahydropteroyltri L glutamate + L-homocysteine → L-methionine + Tetrahydropteroyltri L glutamate | cytosol | 2.1.1.14 | 553588.3.1670_18.peg | -
homoserine O-trans-acetylase | Acetyl-CoA + L-homoserine ⇌ O-Acetyl-L-homoserine + CoA | cytosol | 2.3.1.31 | 553588.3.1273.peg | -
Serine acetyltransferase (EC 2.3.1.30) | Acetyl-CoA + L-serine → O-Acetyl-L-serine + CoA | cytosol | 2.3.1.30 | 553588.3.747_1.peg or 553588.3.860_3.peg | -
L-Serine Ammonia-Lyase Ec:4.3.1.17 | L-serine → Ammonium + Pyruvate | cytosol | 4.3.1.17 | SAMG_RS18290 and SAMG_RS18285 | -

Subsystem: Methionine and cysteine metabolism